One subsystem of AGORA2 Enterococcus faecalis T14, a genome-scale metabolic model of Enterococcus faecalis T14, version 2.01: 3 reactions and 3 genes.

1. Superoxide Dismutase, EC 1.15.1.1
   2 H+ + 2 superoxide → Hydrogen peroxide + O2  (cytosol)
   Genes: UCQ_RS06135
   KEGG R00275; MetaNetX MNXR104498

2. hydrogen peroxide reductase (thioredoxin), EC 1.11.1.7
   Hydrogen peroxide + Reduced thioredoxin → 2 H2O + Oxidized thioredoxin  (cytosol)
   Genes: UCQ_RS10655
   MetaNetX MNXR84323

3. Hydrogen-Peroxide:Hydrogen-Peroxide Oxidoreductase Ec:1.11.1.6
   2 Hydrogen peroxide → 2 H2O + O2  (cytosol)
   Genes: UCQ_RS11255
   MetaNetX MNXR1045

Genes: UCQ_RS06135, UCQ_RS10655, UCQ_RS11255

Subsystem: ROS detoxification